Pathway: Dioxin degradation - Escherichia coli O17:K52:H18 UMN026 (ExPEC)
KEGG pathway eum00621
Organism: Escherichia coli O17:K52:H18 UMN026 (ExPEC) (Prokaryotes > Bacteria > Enterobacteria > Escherichia)
The steps and any description are KEGG's general ones. This genome's genes are matched to them by orthology.
Class: Metabolism > Xenobiotics biodegradation and metabolism

Dioxins and dioxin-like compounds, including PCDDs, PCDFs and PCBs, are persistent organic pollutants (POPs) that are resistant to environmental degradation. However, POPs can be degraded by certain microorganisms with acquisition of a novel set of enzymes, such as biphenyl degradation by Paraburkholderia xenovorans LB400 involving four novel enzymes encoded in operon-like structures. DDT, another POP, and carbazol are also known to be degraded in similar pathways.

Reactions:
- 2-Hydroxy-2,4-pentadienoate => 4-Hydroxy-2-oxopentanoate. 2-Hydroxy-2,4-pentadienoate + H2O <=> 4-Hydroxy-2-oxopentanoate (R02601, EC 4.2.1.80). Catalysed by 2-keto-4-pentenoate hydratase: mhpD (ECUMN_0393).
- 4-Hydroxy-2-oxopentanoate => Pyruvate + Acetaldehyde. Acetaldehyde + Pyruvate <=> 4-Hydroxy-2-oxopentanoate (R00750, EC 4.1.3.39). Catalysed by 4-hydroxy 2-oxovalerate aldolase: mhpE (ECUMN_0395).
- Acetaldehyde => Acetyl-CoA. Acetaldehyde + CoA + NAD+ <=> Acetyl-CoA + NADH + H+ (R00228, EC 1.2.1.10). Catalysed by acetaldehyde dehydrogenase: mhpF (ECUMN_0394).

Compounds on the reference map, across all species:
Pyruvate; Acetyl-CoA; Acetaldehyde; Catechol; Anthranilate; Benzoate; 2-Hydroxy-2,4-pentadienoate; Salicylate; 2-Hydroxy-6-oxo-6-phenylhexa-2,4-dienoate; 4-Chlorobenzoate; 2-Hydroxymuconate; Biphenyl-2,3-diol; 4-Chlorophenylacetate; gamma-Oxalocrotonate; 2,2',3-Trihydroxybiphenyl; 4-Hydroxy-2-oxopentanoate; 1,1-Dichloro-2,2-bis(4-chlorophenyl)ethylene; DDT; 4-Chlorobiphenyl; cis-2,3-Dihydro-2,3-dihydroxy-4'-chlorobiphenyl; 2,3-Dihydroxy-4'-chlorobiphenyl; 2-Hydroxy-6-oxo-6-(4'-chlorophenyl)-hexa-2,4-dienoate; Biphenyl; cis-2,3-Dihydro-2,3-dihydroxybiphenyl; 1,1-Dichloro-2-(dihydroxy-4'-chlorophenyl)-2-(4'-chlorophenyl)ethylene; 6-Oxo-2-hydroxy-7-(4'-chlorophenyl)-3,8,8-trichloroocta-2E,4E,7E-trienoate; 2-(4'-Chlorophenyl)-3,3-dichloropropenoate; 2,3,7,8-Tetrachlorodibenzodioxin; Dibenzofuran; 2-Hydroxy-6-oxo-6-(2-hydroxyphenyl)-hexa-2,4-dienoate; Dibenzo-p-dioxin; 2,2',3-Trihydroxydiphenylether; 2-Hydroxy-6-oxo-6-(2-hydroxyphenoxy)-hexa-2,4-dienoate; Carbazole; 2'-Aminobiphenyl-2,3-diol; 2-Hydroxy-6-oxo-(2'-aminophenyl)-hexa-2,4-dienoate; 3,4,3',4'-Tetrachlorobiphenyl; 2-Hydroxy-3-chloropenta-2,4-dienoate; 3,3',4,4',5-Pentachlorobiphenyl; 1,2,3,7,8-Pentachlorodibenzodioxin; 1,2,3,4,7,8-Hexachlorodibenzodioxin; 1,2,3,6,7,8-Hexachlorodibenzodioxin; 1,2,3,7,8,9-Hexachlorodibenzodioxin; 1,2,3,4,6,7,8-Heptachlorodibenzodioxin; 2,3,7,8-Tetrachlorodibenzofuran; 1,2,3,7,8-Pentachlorodibenzofuran; 2,3,4,7,8-Pentachlorodibenzofuran; 1,2,3,4,7,8-Hexachlorodibenzofuran; 1,2,3,7,8,9-Hexachlorodibenzofuran; 1,2,3,6,7,8-Hexachlorodibenzofuran; 2,3,4,6,7,8-Hexachlorodibenzofuran; 1,2,3,4,6,7,8-Heptachlorodibenzofuran; 1,2,3,4,7,8,9-Heptachlorodibenzofuran; 1,2,3,4,6,7,8,9-Octachlorodibenzofuran; 3,4,4',5-Tetrachlorobiphenyl; 3,4,5,3',4',5'-Hexachlorobiphenyl; 2,3,4,3',4'-Pentachlorobiphenyl; 2,3,4,4',5-Pentachlorobiphenyl; 2,3',4,4',5-Pentachlorobiphenyl; 2,3',4,4',5'-Pentachlorobiphenyl; 2,3,3',4,4',5-Hexachlorobiphenyl; 2,3,3',4,4',5'-Hexachlorobiphenyl; 2,3',4,4',5,5'-Hexachlorobiphenyl; 2,3,3',4,4',5,5'-Heptachlorobiphenyl; 1,2,3,4,6,7,8,9-Octachlorodibenzo-p-dioxin; cis-3-[2,2-Dichloro-1-(4-chlorophenyl)vinyl]-6-chlorocyclohexa-3,5-diene-1,2-diol

Related pathways:
- Citrate cycle (TCA cycle); Tyrosine metabolism; Benzoate degradation; Fluorobenzoate degradation; Pyruvate metabolism; Aminobenzoate degradation
